# Biosynthesis of siderophore group nonribosomal peptides - Pseudomonas aeruginosa RP73
KEGG pathway prp01053
Organism: Pseudomonas aeruginosa RP73 (Prokaryotes > Bacteria > other Gammaproteobacteria > Pseudomonas)
The steps and any description are KEGG's general ones. This genome's genes are matched to them by orthology.
Class: Metabolism > Metabolism of terpenoids and polyketides

## Reactions
* Chorismate <=> Isochorismate (R01717, EC 5.4.4.2). Catalysed by salicylate biosynthesis isochorismate synthase: M062_22285.
* 2,3-Dihydroxybenzoate => Enterochelin. 6 ATP + 3 2,3-Dihydroxybenzoate + 3 L-Serine <=> Enterochelin + 6 AMP + 6 Diphosphate (R07644, EC 6.3.2.14). Catalysed by enterobactin synthetase component D / holo-[acyl-carrier protein] synthase: M062_06340.
* Isochorismate => Salicylate. Isochorismate <=> Salicylate + Pyruvate (R06602, EC 4.2.99.21). Catalysed by isochorismate pyruvate lyase: M062_22280.

## Other genes on the map
* M062_22265: peptide synthetase [K12239; EC 6.2.1.69]
* M062_22260: peptide synthetase [K12240; EC 6.2.1.69]
* M062_22255: oxidoreductase [K12241]
